Vitamin B6 metabolism in Alteromonas macleodii
Subsystem of MIT1002_MajorityRule_SEED_model (C-CoMP-STC/GEM-mit1002), a genome-scale metabolic model of Alteromonas macleodii. It holds 9 reactions and 8 genes.
The model file names no subsystems; reactions are grouped by the subsystem or pathway that their identifiers have in BiGG, VMH, KEGG or MetaCyc, so a group may be only a fragment of its pathway.

1. pyridoxine 5'-phosphate synthase, EC 2.6.99.2
   1-deoxy-D-xylulose5-phosphate + 3-Amino-2-oxopropyl phosphate → 2 H2O + Phosphate + H+ + Pyridoxine phosphate  (cytosol_0)
   Genes: MIT1002_00791

2. Pyridoxine 5-phosphate:oxygen oxidoreductase (deaminating), EC 1.4.3.5
   O2 + Pyridoxine phosphate → Pyridoxal phosphate + H2O2  (cytosol_0)
   Genes: MIT1002_02711 or MIT1002_01741

3. D-erythrose 4-phosphate:NAD+ oxidoreductase, EC 1.2.1.72
   H2O + NAD + D-Erythrose4-phosphate → NADH + 2 H+ + 4-Phosphoerythronate  (cytosol_0)
   Genes: MIT1002_00862

4. 4-phospho-D-erythronate:NAD+ 2-oxidoreductase, EC 1.1.1.290
   NAD + 4-Phosphoerythronate ⇌ NADH + H+ + 2-Oxo-3-hydroxy-4-phosphobutanoate  (cytosol_0)
   Genes: MIT1002_02532

5. O-Phospho-4-hydroxy-L-threonine:2-oxoglutarate aminotransferase, EC 2.6.1.52
   2-Oxoglutarate + 4-(Phosphonooxy)-threonine ⇌ L-Glutamate + 2-Oxo-3-hydroxy-4-phosphobutanoate  (cytosol_0)
   Genes: MIT1002_02192

6. Pyridoxamine-5'-phosphate:oxygen oxidoreductase (deaminating), EC 1.4.3.5
   H2O + O2 + Pyridoxamine phosphate → NH3 + Pyridoxal phosphate + H2O2  (cytosol_0)
   Genes: MIT1002_02711 or MIT1002_01741

7. NAD-dependent threonine 4-phosphate dehydrogenase, EC 1.1.1.262
   NAD + 4-(Phosphonooxy)-threonine ⇌ NADH + H+ + 2-Amino-3-oxo-4-phosphonooxybutyrate  (cytosol_0)
   Genes: MIT1002_00782

8. O-Phospho-4-hydroxy-L-threonine phospho-lyase (adding water), EC 4.2.3.1
   H2O + 4-(Phosphonooxy)-threonine → Phosphate + 4-Hydroxy-L-threonine  (cytosol_0)
   Genes: MIT1002_03084

9. Pyridoxine:oxygen oxidoreductase (deaminating), EC 1.1.3.12, 1.4.3.5
   O2 + Pyridoxol → H2O2 + Pyridoxal  (cytosol_0)
   Genes: MIT1002_02711 or MIT1002_01741

Genes: MIT1002_00791, MIT1002_00862, MIT1002_02711, MIT1002_01741, MIT1002_00782, MIT1002_02532, MIT1002_03084, MIT1002_02192